3C02 (sirno/niche_expansion_data): Reactions with no subsystem
Organism: an organism or community that the file does not name
18 reactions and 17 genes.

- NAD+ + 1-Propanol <=> H+ + NADH + Propanal in the cytosol. Alcohol dehydrogenase (propanol) (EC 1.1.1.202), encoded by SEED_fig_666_1483_peg_4552.
- S 3 Hydroxybutyryl CoA <=> Crotonoyl-CoA + H2O in the cytosol. 3 hydroxyacyl CoA dehydratase  3 hydroxybutanoyl CoA, encoded by SEED_fig_666_1483_peg_1079.
- (S)-3-Hydroxydodecanoyl-CoA <=> H2O + Trans Dodec 2 enoyl CoA in the cytosol. 3 hydroxyacyl CoA dehydratase  3 hydroxydodecanoyl CoA, encoded by SEED_fig_666_1483_peg_1079.
- H+ + NADPH + Flavodoxin (oxidized) - obsolete => NADP+ + Flavodoxin (reduced) - obsolete in the cytosol. Flavodoxin reductase (NADPH) (EC 1.19.1.1, 1.19.1.), encoded by SEED_fig_666_1483_peg_2760 or SEED_fig_666_1483_peg_3589 or (SEED_fig_666_1483_peg_1289 and SEED_fig_666_1483_peg_3898) or (SEED_fig_666_1483_peg_2760 and SEED_fig_666_1483_peg_992) or (SEED_fig_666_1483_peg_3075 and SEED_fig_666_1483_peg_3898) or (SEED_fig_666_1483_peg_3589 and SEED_fig_666_1483_peg_992).
- Glutaredoxin (oxidized) + 2 Reduced glutathione => Glutaredoxin (reduced) + Oxidized glutathione in the cytosol. Glutaredoxin reductase (EC 1.8.4.2), encoded by SEED_fig_666_1483_peg_2234 or SEED_fig_666_1483_peg_2316 or SEED_fig_666_1483_peg_3440 or SEED_fig_666_1483_peg_3708.
- 2 Reduced glutathione + S-Sulfo-L-cysteine <=> L-Cysteine + Oxidized glutathione + H+ + Sulfite in the cytosol. SCYSSL, no gene assigned.
- 0.000215957 10-Formyltetrahydrofolate + 0.497466 L-Alanine + 0.000215957 S-Adenosyl-L-methionine + 0.286451 L-Arginine + 0.233442 L-Asparagine + 0.233442 L-Aspartate + 52.4155 ATP + 0.00504062 Calcium + 0.00504062 Chloride + 0.000557809 CoA + 9.68419e-05 Co2+ + 0.129292 CTP + 0.000686609 Cu2+ + 0.0886878 L-Cysteine + 0.0253397 DATP + 0.0261638 DCTP + 0.0261638 DGTP + 0.0253397 DTTP + 0.000215957 FAD + 0.00650293 Fe2+ + 0.00756142 Fe3+ + 0.254849 L-Glutamine + 0.254849 L-Glutamate + 0.59329 Glycine + 0.208303 GTP + 47.0666 H2O + 0.0917461 L-Histidine + 0.281354 L-Isoleucine + 0.189029 Potassium + 0.436303 L-Leucine + 0.332324 L-Lysine + 0.148832 L-Methionine + 0.00840103 Magnesium + 0.000215957 5,10-Methylenetetrahydrofolate + 0.000669178 Mn2+ + 9.68419e-05 Menaquinol 8 + 0.00177318 NAD+ + 0.000432883 NADP+ + 0.179414 L-Phenylalanine + 0.214074 L-Proline + 0.000215957 Pyridoxal 5'-phosphate + 0.000215957 Riboflavin + 0.208977 L-Serine + 0.004201 Sulfate + 0.000215957 5,6,7,8-Tetrahydrofolate + 0.000215957 Thiamine diphosphate + 0.245675 L-Threonine + 0.0550478 L-Tryptophan + 0.133541 L-Tyrosine + 0.0968419 Undecaprenyl-diphospho-N-acetylmuramoyl-(N-acetylglucosamine)-L-ala-D-glu-meso-2,6-diaminopimeloyl-D-ala-D-ala + 0.139553 UTP + 0.409798 L-Valine + 0.000330231 Zinc => 52.2462 ADP + 52.2462 H+ + 52.242 Phosphate + 0.749462 Diphosphate in the cytosol. Biomass reaction, no gene assigned.
- 4-Hydroxy-2-oxopentanoate => Acetaldehyde + Pyruvate in the cytosol. HOPNTAL3 (EC 4.1.3.39), no gene assigned.
- (S)-2-Acetolactate + H+ + NADPH => (R)-2,3-Dihydroxy-3-methylbutanoate + NADP+ in the cytosol. Acetohydroxy acid isomeroreductase (EC 1.1.1.86), encoded by SEED_fig_666_1483_peg_1445.
- 3-Oxohexanoyl-CoA + CoA => Acetyl-CoA + Butanoyl-CoA in the cytosol. 3-ketoacyl-CoA thiolase (EC 2.3.1.9), encoded by SEED_fig_666_1483_peg_2650 or SEED_fig_666_1483_peg_877.
- 3-Oxooctanoyl-CoA + CoA => Acetyl-CoA + Hexanoyl-CoA (n-C6:0CoA) in the cytosol. 3-ketoacyl-CoA thiolase (EC 2.3.1.9), encoded by SEED_fig_666_1483_peg_2650 or SEED_fig_666_1483_peg_877.
- 3-Oxodecanoyl-CoA + CoA => Acetyl-CoA + Octanoyl-CoA (n-C8:0CoA) in the cytosol. 3-ketoacyl-CoA thiolase (EC 2.3.1.9), encoded by SEED_fig_666_1483_peg_2650 or SEED_fig_666_1483_peg_877.
- 3-Oxododecanoyl-CoA + CoA => Acetyl-CoA + Decanoyl-CoA (n-C10:0CoA) in the cytosol. 3-ketoacyl-CoA thiolase (EC 2.3.1.9), encoded by SEED_fig_666_1483_peg_2650 or SEED_fig_666_1483_peg_877.
- 3-Oxotetradecanoyl-CoA + CoA => Acetyl-CoA + Dodecanoyl-CoA (n-C12:0CoA) in the cytosol. 3-ketoacyl-CoA thiolase (EC 2.3.1.9), encoded by SEED_fig_666_1483_peg_2650 or SEED_fig_666_1483_peg_877.
- 3-Oxohexadecanoyl-CoA + CoA => Acetyl-CoA + Tetradecanoyl-CoA (n-C14:0CoA) in the cytosol. 3-ketoacyl-CoA thiolase (EC 2.3.1.9), encoded by SEED_fig_666_1483_peg_2650 or SEED_fig_666_1483_peg_877.
- Nicotinate D-ribonucleotide + Diphosphate <=> H+ + Nicotinate + 5-Phospho-alpha-D-ribose 1-diphosphate in the cytosol. Nicotinate phosphoribosyltransferase, no gene assigned.
- 16 ATP + 16 H2O + 4 Ferredoxin (reduced form 4:2) + Nitrogen => 16 ADP + 6 H+ + H2 + 2 Ammonium + 16 Phosphate + 4 Ferredoxin (oxidized form 4:2) in the cytosol. Nitrogenase, encoded by SEED_fig_666_1483_peg_2626.
- H+ + NADH + O2 => Hydrogen peroxide + NAD+ in the cytosol. NADH oxidase (EC 1.6.3.3), encoded by SEED_fig_666_1483_peg_4527.

Genes: SEED_fig_666_1483_peg_4552, SEED_fig_666_1483_peg_1079, SEED_fig_666_1483_peg_2760, SEED_fig_666_1483_peg_3589, SEED_fig_666_1483_peg_1289, SEED_fig_666_1483_peg_3898, SEED_fig_666_1483_peg_992, SEED_fig_666_1483_peg_3075, SEED_fig_666_1483_peg_2234, SEED_fig_666_1483_peg_2316, SEED_fig_666_1483_peg_3440, SEED_fig_666_1483_peg_3708, SEED_fig_666_1483_peg_1445, SEED_fig_666_1483_peg_2650, SEED_fig_666_1483_peg_877, SEED_fig_666_1483_peg_2626, SEED_fig_666_1483_peg_4527